A KEGG organism pathway
Organism: Leptolyngbya sp. 15MV (Prokaryotes > Bacteria > Cyanobacteriota > Leptolyngbya)
The steps and any description are KEGG's general ones. This genome's genes are matched to them by orthology.
Only part of this genome's gene assignments is listed here.

[Reactions]
- LL-2,6-Diaminoheptanedioate <=> meso-2,6-Diaminoheptanedioate (R02735, EC 5.1.1.7). Catalysed by diaminopimelate epimerase: dapF (J4558_01070).
- 2,3,4,5-Tetrahydrodipicolinate => N-Succinyl-2-L-amino-6-oxoheptanedioate. Succinyl-CoA + 2,3,4,5-Tetrahydrodipicolinate + H2O <=> CoA + N-Succinyl-2-L-amino-6-oxoheptanedioate (R04365, EC 2.3.1.117). Catalysed by 2,3,4,5-tetrahydropyridine-2,6-dicarboxylate N-succinyltransferase: dapD (J4558_16590).
- N-Succinyl-2-L-amino-6-oxoheptanedioate <=> N-Succinyl-LL-2,6-diaminoheptanedioate. N-Succinyl-LL-2,6-diaminoheptanedioate + 2-Oxoglutarate <=> N-Succinyl-2-L-amino-6-oxoheptanedioate + L-Glutamate (R04475, EC 2.6.1.17). Catalysed by acetylornithine/N-succinyldiaminopimelate aminotransferase: J4558_07605, J4558_14605.
- N-Succinyl-LL-2,6-diaminoheptanedioate => LL-2,6-Diaminoheptanedioate. N-Succinyl-LL-2,6-diaminoheptanedioate + H2O <=> Succinate + LL-2,6-Diaminoheptanedioate (R02734, EC 3.5.1.18). Catalysed by succinyl-diaminopimelate desuccinylase: dapE (J4558_06600), dapE (J4558_16595).

Name of this pathway: Lysine biosynthesis - Leptolyngbya sp. 15MV
KEGG pathway lepv00300
Class: Metabolism > Amino acid metabolism

[Modules complete in this genome]
- Lysine biosynthesis, succinyl-DAP pathway, aspartate => lysine (M00016)
